Carbon metabolism - Thermodesulfobium narugense
KEGG pathway tnr01200
Organism: Thermodesulfobium narugense (Prokaryotes > Bacteria > Thermodesulfobiota > Thermodesulfobium)
Genes are placed on KEGG's reference pathway by orthology. The organism may not use every step.
Only part of this genome's gene assignments is listed here.
Class: Pathway map

Carbon metabolism is the most basic aspect of life. This map presents an overall view of central carbon metabolism, where the number of carbons is shown for each compound denoted by a circle, excluding a cofactor (CoA, CoM, THF, or THMPT) that is replaced by an asterisk. The map contains carbon utilization pathways of glycolysis (map00010), pentose phosphate pathway (map00030), and citrate cycle (map00020), and six known carbon fixation pathways (map00710 and map00720) as well as some pathways of methane metabolism (map00680). The six carbon fixation pathways are: (1) reductive pentose phosphate cycle (Calvin cycle) in plants and cyanobacteria that perform oxygenic photosynthesis, (2) reductive citrate cycle in photosynthetic green sulfur bacteria and some chemolithoautotrophs, (3) 3-hydroxypropionate bi-cycle in photosynthetic green nonsulfur bacteria, two variants of 4-hydroxybutyrate pathways in Crenarchaeota called (4) hydroxypropionate-hydroxybutyrate cycle and (5) dicarboxylate-hydroxybutyrate cycle, and (6) reductive acetyl-CoA pathway in methanogenic bacteria.

Reductive pentose phosphate cycle (Calvin cycle) (module M00165, complete in this genome):
Step 1: CO2 + D-Ribulose 1,5-bisphosphate => 3-Phospho-D-glycerate. D-Ribulose 1,5-bisphosphate + CO2 + H2O <=> 2 3-Phospho-D-glycerate (R00024, EC 4.1.1.39). Catalysed by ribulose-bisphosphate carboxylase large chain: Thena_0423.
Step 2: 3-Phospho-D-glycerate <=> 3-Phospho-D-glyceroyl phosphate. ATP + 3-Phospho-D-glycerate <=> ADP + 3-Phospho-D-glyceroyl phosphate (R01512, EC 2.7.2.3). Catalysed by phosphoglycerate kinase: Thena_0428, Thena_1628.
Step 3: 3-Phospho-D-glyceroyl phosphate <=> D-Glyceraldehyde 3-phosphate. D-Glyceraldehyde 3-phosphate + Orthophosphate + NAD+ <=> 3-Phospho-D-glyceroyl phosphate + NADH + H+ (R01061, EC 1.2.1.12). Catalysed by glyceraldehyde 3-phosphate dehydrogenase (phosphorylating): Thena_0427, Thena_1627.
Step 4: D-Glyceraldehyde 3-phosphate <=> Glycerone phosphate (R01015, EC 5.3.1.1). Catalysed by triosephosphate isomerase (TIM): Thena_1629.
Step 5: D-Glyceraldehyde 3-phosphate + Glycerone phosphate <=> D-Fructose 1,6-bisphosphate. D-Fructose 1,6-bisphosphate <=> Glycerone phosphate + D-Glyceraldehyde 3-phosphate (R01068, EC 4.1.2.13). Catalysed by fructose 1,6-bisphosphate aldolase/phosphatase: Thena_0472; fructose-bisphosphate aldolase, class II: Thena_1182.
Step 6: D-Fructose 1,6-bisphosphate => D-Fructose 6-phosphate. D-Fructose 1,6-bisphosphate + H2O <=> D-Fructose 6-phosphate + Orthophosphate (R00762, EC 3.1.3.11). Catalysed by fructose 1,6-bisphosphate aldolase/phosphatase: Thena_0472; fructose-1,6-bisphosphatase I: Thena_0429, Thena_1181.
Step 7: D-Fructose 6-phosphate + D-Glyceraldehyde 3-phosphate <=> D-Erythrose 4-phosphate + D-Xylulose 5-phosphate (R01067, EC 2.2.1.1). Catalysed by transketolase: Thena_0425, Thena_0426, Thena_0769, Thena_0770.
Step 8: D-Erythrose 4-phosphate + Glycerone phosphate => Sedoheptulose 1,7-bisphosphate. Sedoheptulose 1,7-bisphosphate <=> Glycerone phosphate + D-Erythrose 4-phosphate (R01829, EC 4.1.2.13). Catalysed by fructose-bisphosphate aldolase, class II: Thena_1182.
Step 9: From the product of step 7: D-Erythrose 4-phosphate + D-Fructose 6-phosphate <=> Sedoheptulose 7-phosphate + D-Glyceraldehyde 3-phosphate. Sedoheptulose 7-phosphate + D-Glyceraldehyde 3-phosphate <=> D-Erythrose 4-phosphate + D-Fructose 6-phosphate (R08575, EC 2.2.1.2). Catalysed by transaldolase: Thena_0422, Thena_1180.
Step 10: From the product of step 8: Sedoheptulose 1,7-bisphosphate => Sedoheptulose 7-phosphate. Reaction R01845.
Step 11: Sedoheptulose 7-phosphate + D-Glyceraldehyde 3-phosphate <=> D-Ribose 5-phosphate + D-Xylulose 5-phosphate (R01641, EC 2.2.1.1). Catalysed by transketolase: Thena_0425, Thena_0426, Thena_0769, Thena_0770.
Step 12: D-Ribose 5-phosphate <=> D-Ribulose 5-phosphate (R01056, EC 5.3.1.6). Catalysed by ribose 5-phosphate isomerase B: Thena_0430.
Step 13: From the product of step 11: D-Xylulose 5-phosphate <=> D-Ribulose 5-phosphate. D-Ribulose 5-phosphate <=> D-Xylulose 5-phosphate (R01529, EC 5.1.3.1). Catalysed by ribulose-phosphate 3-epimerase: Thena_0431.
Step 14: D-Ribulose 5-phosphate => D-Ribulose 1,5-bisphosphate. ATP + D-Ribulose 5-phosphate <=> ADP + D-Ribulose 1,5-bisphosphate (R01523, EC 2.7.1.19). Catalysed by phosphoribulokinase: Thena_0424.

Glycolysis, core module involving three-carbon compounds (module M00002, complete in this genome):
Step 1: Glycerone phosphate <=> D-Glyceraldehyde 3-phosphate. Reaction R01015 (Thena_1629), as in step 4 of module M00165.
Step 2: D-Glyceraldehyde 3-phosphate <=> 3-Phospho-D-glyceroyl phosphate. Reaction R01061 (Thena_0427, Thena_1627), as in step 3 of module M00165.
Step 3: 3-Phospho-D-glyceroyl phosphate <=> 3-Phospho-D-glycerate. Reaction R01512 (Thena_0428, Thena_1628), as in step 2 of module M00165.
Step 4: 3-Phospho-D-glycerate <=> 2-Phospho-D-glycerate. 2-Phospho-D-glycerate <=> 3-Phospho-D-glycerate (R01518, EC 5.4.2.12). Catalysed by 2,3-bisphosphoglycerate-independent phosphoglycerate mutase: Thena_1630; 2,3-bisphosphoglycerate-independent phosphoglycerate mutase: Thena_0227.
Step 5: 2-Phospho-D-glycerate <=> Phosphoenolpyruvate. 2-Phospho-D-glycerate <=> Phosphoenolpyruvate + H2O (R00658, EC 4.2.1.11). Catalysed by enolase 1/2/3: Thena_1275.
Step 6: Phosphoenolpyruvate => Pyruvate. ATP + Pyruvate <=> ADP + Phosphoenolpyruvate (R00200, EC 2.7.1.40). Catalysed by pyruvate kinase: Thena_1219.

Glycine cleavage system (module M00621, complete in this genome):
Step 1: Glycine + Lipoylprotein <=> [Protein]-S8-aminomethyldihydrolipoyllysine + CO2 (R03425, EC 1.4.4.2). Catalysed by glycine cleavage system P protein (glycine dehydrogenase) subunit 1: Thena_1150; glycine cleavage system P protein (glycine dehydrogenase) subunit 2: Thena_1149.
Step 2: [Protein]-S8-aminomethyldihydrolipoyllysine + Tetrahydrofolate <=> Dihydrolipoylprotein + 5,10-Methylenetetrahydrofolate + Ammonia (R04125, EC 2.1.2.10). Catalysed by glycine cleavage system T protein (aminomethyltransferase): Thena_1152.
Step 3: Dihydrolipoylprotein => Lipoylprotein. Dihydrolipoylprotein + NAD+ <=> Lipoylprotein + NADH + H+ (R03815, EC 1.8.1.4). Catalysed by dihydrolipoyl dehydrogenase: Thena_1146.
Step 4: From the substrate of step 2: Glycine + Tetrahydrofolate => Ammonia + 5,10-Methylenetetrahydrofolate. Glycine + Tetrahydrofolate + NAD+ <=> 5,10-Methylenetetrahydrofolate + Ammonia + CO2 + NADH + H+ (R01221, EC 1.4.1.27). Catalysed by glycine cleavage system P protein (glycine dehydrogenase) subunit 1: Thena_1150; glycine cleavage system P protein (glycine dehydrogenase) subunit 2: Thena_1149; dihydrolipoyl dehydrogenase: Thena_1146; glycine cleavage system T protein (aminomethyltransferase): Thena_1152.

Cysteine biosynthesis, serine => cysteine (module M00021, complete in this genome):
Step 1: L-Serine => O-Acetyl-L-serine. L-Serine + Acetyl-CoA <=> O-Acetyl-L-serine + CoA (R00586, EC 2.3.1.30). Catalysed by serine O-acetyltransferase: Thena_0735.
Step 2: O-Acetyl-L-serine + Hydrogen sulfide => L-Cysteine. O-Acetyl-L-serine + Hydrogen sulfide <=> L-Cysteine + Acetate (R00897, EC 2.5.1.47). Catalysed by cysteine synthase: Thena_1420.

Glycolysis (Embden-Meyerhof pathway), glucose => pyruvate (module M00001, partly present):
Step 1: alpha-D-Glucose => alpha-D-Glucose 6-phosphate. ATP + alpha-D-Glucose <=> ADP + alpha-D-Glucose 6-phosphate (R01786, EC 2.7.1.2). Catalysed by glucokinase: Thena_1402.
Step 2: alpha-D-Glucose 6-phosphate <=> D-Fructose 6-phosphate (R13199, EC 5.3.1.9). Catalysed by glucose/mannose-6-phosphate isomerase: Thena_0759.
Step 3: D-Fructose 6-phosphate => D-Fructose 1,6-bisphosphate. Reaction R00756 or R05805.
Step 4: D-Fructose 1,6-bisphosphate <=> Glycerone phosphate + D-Glyceraldehyde 3-phosphate. Reaction R01068 (Thena_0472, Thena_1182), as in step 5 of module M00165.
Step 5: Glycerone phosphate <=> D-Glyceraldehyde 3-phosphate. Reaction R01015 (Thena_1629), as in step 4 of module M00165.
Step 6: D-Glyceraldehyde 3-phosphate <=> 3-Phospho-D-glyceroyl phosphate. Reaction R01061 (Thena_0427, Thena_1627), as in step 3 of module M00165.
Step 7: 3-Phospho-D-glyceroyl phosphate <=> 3-Phospho-D-glycerate. Reaction R01512 (Thena_0428, Thena_1628), as in step 2 of module M00165.
Step 8: 3-Phospho-D-glycerate <=> 2-Phospho-D-glycerate. Reaction R01518 (Thena_1630, Thena_0227), as in step 4 of module M00002.
Step 9: 2-Phospho-D-glycerate <=> Phosphoenolpyruvate. Reaction R00658 (Thena_1275), as in step 5 of module M00002.
Step 10: Phosphoenolpyruvate => Pyruvate. Reaction R00200 (Thena_1219), as in step 6 of module M00002.

Reductive citrate cycle (Arnon-Buchanan cycle) (module M00173, partly present):
Step 1: Acetyl-CoA <=> Pyruvate. 2 Reduced ferredoxin + Acetyl-CoA + CO2 + 2 H+ <=> 2 Oxidized ferredoxin + Pyruvate + CoA (R01196, EC 1.2.7.1, 1.2.7.11). Catalysed by pyruvate ferredoxin oxidoreductase alpha subunit: Thena_0494; pyruvate ferredoxin oxidoreductase beta subunit: Thena_0495; pyruvate ferredoxin oxidoreductase delta subunit: Thena_0493; pyruvate ferredoxin oxidoreductase gamma subunit: Thena_0492; 2-oxoglutarate/2-oxoacid ferredoxin oxidoreductase subunit alpha: Thena_0344, Thena_0892, Thena_1091; 2-oxoglutarate/2-oxoacid ferredoxin oxidoreductase subunit beta: Thena_0345, Thena_0893, Thena_1090.
Step 2: Pyruvate => Phosphoenolpyruvate. ATP + Pyruvate + Orthophosphate <=> AMP + Phosphoenolpyruvate + Diphosphate (R00206, EC 2.7.9.1). Catalysed by pyruvate, orthophosphate dikinase: Thena_1490.
Step 3: Phosphoenolpyruvate => Oxaloacetate. Reaction R00345.
Alternative to steps 2-3: Pyruvate => Oxaloacetate. ATP + Pyruvate + HCO3- <=> ADP + Orthophosphate + Oxaloacetate (R00344, EC 6.4.1.1). Catalysed by pyruvate carboxylase: Thena_1584.
Step 4: Oxaloacetate <=> (S)-Malate. Reaction R00342.
Step 5: (S)-Malate <=> Fumarate. (S)-Malate <=> Fumarate + H2O (R01082, EC 4.2.1.2). Catalysed by fumarate hydratase subunit alpha: Thena_0195; fumarate hydratase subunit beta: Thena_1605.
Step 6: Fumarate <=> Succinate. Quinone + Succinate <=> Hydroquinone + Fumarate (R02164, EC 1.3.5.1). Catalysed by succinate dehydrogenase flavoprotein subunit: Thena_0192; succinate dehydrogenase iron-sulfur subunit: Thena_0193.
Step 7: Succinate <=> Succinyl-CoA. ATP + Succinate + CoA <=> ADP + Orthophosphate + Succinyl-CoA (R00405, EC 6.2.1.5). Catalysed by succinyl-CoA synthetase alpha subunit: Thena_1087; succinyl-CoA synthetase beta subunit: Thena_1088.
Step 8: Succinyl-CoA <=> 2-Oxoglutarate. 2 Reduced ferredoxin + Succinyl-CoA + CO2 + 2 H+ <=> 2 Oxidized ferredoxin + 2-Oxoglutarate + CoA (R01197, EC 1.2.7.11, 1.2.7.3). Catalysed by 2-oxoglutarate/2-oxoacid ferredoxin oxidoreductase subunit alpha: Thena_0344, Thena_0892, Thena_1091; 2-oxoglutarate/2-oxoacid ferredoxin oxidoreductase subunit beta: Thena_0345, Thena_0893, Thena_1090; 2-oxoglutarate ferredoxin oxidoreductase subunit delta: Thena_0343, Thena_1092; 2-oxoglutarate ferredoxin oxidoreductase subunit gamma: Thena_0346, Thena_1089.
Step 9: 2-Oxoglutarate <=> Isocitrate. Isocitrate + NADP+ <=> 2-Oxoglutarate + CO2 + NADPH + H+ (R00267, EC 1.1.1.42). Catalysed by isocitrate dehydrogenase: Thena_1096.
Step 10: Isocitrate => cis-Aconitate. Reaction R01900.
Step 11: cis-Aconitate => Citrate. Reaction R01325.
Step 12: Citrate => (3S)-Citryl-CoA. Reaction R01322.
Step 13: (3S)-Citryl-CoA => Oxaloacetate + Acetyl-CoA. Reaction R00354.

Reductive acetyl-CoA pathway (Wood-Ljungdahl pathway) (module M00377, partly present):
Step 1: CO2 <=> CO. CO + H2O + 2 Oxidized ferredoxin <=> CO2 + 2 Reduced ferredoxin + 2 H+ (R07157, EC 1.2.7.4). Catalysed by anaerobic carbon-monoxide dehydrogenase catalytic subunit: Thena_0036.
Step 2: From the substrate of step 1: CO2 => Formate. Reaction R00134 or R12754.
Step 3: Formate + Tetrahydrofolate => 10-Formyltetrahydrofolate. Tetrahydrofolate + Formate + ATP <=> ADP + Orthophosphate + 10-Formyltetrahydrofolate (R00943, EC 6.3.4.3). Catalysed by formate--tetrahydrofolate ligase: Thena_1011.
Step 4: 10-Formyltetrahydrofolate => 5,10-Methenyltetrahydrofolate. 5,10-Methenyltetrahydrofolate + H2O <=> 10-Formyltetrahydrofolate + H+ (R01655, EC 3.5.4.9). Catalysed by methylenetetrahydrofolate dehydrogenase (NADP+) / methenyltetrahydrofolate cyclohydrolase: Thena_0614.
Step 5: 5,10-Methenyltetrahydrofolate => 5,10-Methylenetetrahydrofolate. 5,10-Methylenetetrahydrofolate + NADP+ <=> 5,10-Methenyltetrahydrofolate + NADPH (R01220, EC 1.5.1.5). Catalysed by methylenetetrahydrofolate dehydrogenase (NADP+) / methenyltetrahydrofolate cyclohydrolase: Thena_0614.
Step 6: 5,10-Methylenetetrahydrofolate => 5-Methyltetrahydrofolate. 5-Methyltetrahydrofolate + NAD+ <=> 5,10-Methylenetetrahydrofolate + NADH + H+ (R07168, EC 1.5.1.54). Catalysed by methylenetetrahydrofolate reductase (NADH): Thena_0357.
Step 7: CO + 5-Methyltetrahydrofolate => Tetrahydrofolate + Acetyl-CoA. Reaction R02289 then R08433 or R10243.

Further reactions:
Acetyl-CoA => Malonyl-CoA. ATP + Acetyl-CoA + HCO3- <=> ADP + Orthophosphate + Malonyl-CoA (R00742, EC 6.4.1.2). Catalysed by acetyl-CoA carboxylase, biotin carboxylase subunit: Thena_0118; acetyl-CoA carboxylase carboxyl transferase subunit alpha: Thena_1354; acetyl-CoA carboxylase carboxyl transferase subunit beta: Thena_1355.
Succinate semialdehyde <=> 4-Hydroxybutanoic acid. 4-Hydroxybutanoic acid + NADP+ <=> Succinate semialdehyde + H+ + NADPH (R09281, EC 1.1.1.-). Catalysed by glyoxylate/succinic semialdehyde reductase: Thena_1060.
D-Ribulose 1,5-bisphosphate => 2-Phosphoglycolate + 3-Phospho-D-glycerate. D-Ribulose 1,5-bisphosphate + Oxygen <=> 3-Phospho-D-glycerate + 2-Phosphoglycolate (R03140, EC 4.1.1.39). Catalysed by ribulose-bisphosphate carboxylase large chain: Thena_0423.
Glyoxylate + L-Glutamate => 2-Oxoglutarate + Glycine. Glycine + 2-Oxoglutarate <=> Glyoxylate + L-Glutamate (R00372, EC 2.6.1.44). Catalysed by alanine-glyoxylate transaminase / serine-glyoxylate transaminase / serine-pyruvate transaminase: Thena_0262.
Glyoxylate => Glycine. L-Alanine + Glyoxylate <=> Pyruvate + Glycine (R00369, EC 2.6.1.44). Catalysed by alanine-glyoxylate transaminase / serine-glyoxylate transaminase / serine-pyruvate transaminase: Thena_0262.
Glycine => L-Serine. 5,10-Methylenetetrahydrofolate + Glycine + H2O <=> Tetrahydrofolate + L-Serine (R00945, EC 2.1.2.1). Catalysed by glycine hydroxymethyltransferase: Thena_0354.
L-Serine + Glyoxylate <=> Hydroxypyruvate + Glycine (R00588, EC 2.6.1.45). Catalysed by alanine-glyoxylate transaminase / serine-glyoxylate transaminase / serine-pyruvate transaminase: Thena_0262.
Hydroxypyruvate => D-Glycerate. D-Glycerate + NADP+ <=> Hydroxypyruvate + NADPH + H+ (R01392, EC 1.1.1.79). Catalysed by glyoxylate/succinic semialdehyde reductase: Thena_1060.
(S)-Malate <=> Pyruvate. (S)-Malate + NAD+ <=> Pyruvate + CO2 + NADH + H+ (R00214, EC 1.1.1.38). Catalysed by malate dehydrogenase (oxaloacetate-decarboxylating): Thena_0189.
Coenzyme M 7-mercaptoheptanoylthreonine-phosphate heterodisulfide => Coenzyme B + Coenzyme M. Coenzyme B + Coenzyme M + 2 Oxidized ferredoxin <=> Coenzyme M 7-mercaptoheptanoylthreonine-phosphate heterodisulfide + 2 Reduced ferredoxin + 2 H+ (R11931, EC 1.8.7.3). Catalysed by heterodisulfide reductase subunit A2: Thena_0464, Thena_0465, Thena_1333; heterodisulfide reductase subunit B2: Thena_1330; heterodisulfide reductase subunit C2: Thena_0462, Thena_1331.
Coenzyme M 7-mercaptoheptanoylthreonine-phosphate heterodisulfide => Coenzyme B + Coenzyme M. Coenzyme B + Coenzyme M + 2 Coenzyme F420 + 2 Reduced ferredoxin + 2 H+ <=> Coenzyme M 7-mercaptoheptanoylthreonine-phosphate heterodisulfide + 2 Reduced coenzyme F420 + 2 Oxidized ferredoxin (R11928, EC 1.8.98.4). Catalysed by heterodisulfide reductase subunit A2: Thena_0464, Thena_0465, Thena_1333; heterodisulfide reductase subunit B2: Thena_1330; heterodisulfide reductase subunit C2: Thena_0462, Thena_1331.
Coenzyme M 7-mercaptoheptanoylthreonine-phosphate heterodisulfide => Coenzyme B + Coenzyme M. Coenzyme B + Coenzyme M + 2 Reduced ferredoxin + 2 H+ <=> Coenzyme M 7-mercaptoheptanoylthreonine-phosphate heterodisulfide + 2 Oxidized ferredoxin + 2 Hydrogen (R11943, EC 1.8.98.5). Catalysed by heterodisulfide reductase subunit A2: Thena_0464, Thena_0465, Thena_1333; heterodisulfide reductase subunit B2: Thena_1330; heterodisulfide reductase subunit C2: Thena_0462, Thena_1331; F420-non-reducing hydrogenase large subunit: Thena_1327; F420-non-reducing hydrogenase iron-sulfur subunit: Thena_0466, Thena_1329; F420-non-reducing hydrogenase small subunit: Thena_1328.
Coenzyme M 7-mercaptoheptanoylthreonine-phosphate heterodisulfide => Coenzyme B + Coenzyme M. Coenzyme B + Coenzyme M + 2 Reduced ferredoxin + 2 CO2 + 2 H+ <=> Coenzyme M 7-mercaptoheptanoylthreonine-phosphate heterodisulfide + 2 Oxidized ferredoxin + 2 Formate (R11944, EC 1.8.98.6). Catalysed by heterodisulfide reductase subunit A2: Thena_0464, Thena_0465, Thena_1333; heterodisulfide reductase subunit B2: Thena_1330; heterodisulfide reductase subunit C2: Thena_0462, Thena_1331; F420-non-reducing hydrogenase iron-sulfur subunit: Thena_0466, Thena_1329.
Acetate => Acetyl-CoA. ATP + Acetate + CoA <=> AMP + Diphosphate + Acetyl-CoA (R00235, EC 6.2.1.1). Catalysed by acetyl-CoA synthetase: Thena_0108, Thena_1015, Thena_1256, Thena_1637.
Oxaloacetate => Phosphoenolpyruvate. ATP + Oxaloacetate <=> ADP + Phosphoenolpyruvate + CO2 (R00341, EC 4.1.1.49). Catalysed by phosphoenolpyruvate carboxykinase (ATP): Thena_0476.
3-Phospho-D-glycerate => 3-Phosphonooxypyruvate. 3-Phospho-D-glycerate + NAD+ <=> 3-Phosphonooxypyruvate + NADH + H+ (R01513, EC 1.1.1.95). Catalysed by D-3-phosphoglycerate dehydrogenase / 2-oxoglutarate reductase: Thena_0536.
D-Ribose 5-phosphate <=> 5-Phospho-alpha-D-ribose 1-diphosphate. ATP + D-Ribose 5-phosphate <=> AMP + 5-Phospho-alpha-D-ribose 1-diphosphate (R01049, EC 2.7.6.1). Catalysed by ribose-phosphate pyrophosphokinase: Thena_0244.
2-Oxoglutarate <=> L-Glutamate. L-Glutamate + NADP+ + H2O <=> 2-Oxoglutarate + Ammonia + NADPH + H+ (R00248, EC 1.4.1.3). Catalysed by glutamate dehydrogenase (NAD(P)+): Thena_1025.
D-Glyceraldehyde => D-Glycerate. D-Glyceraldehyde + H2O + Oxidized ferredoxin <=> D-Glycerate + H+ + Reduced ferredoxin (R08571, EC 1.2.7.5). Catalysed by aldehyde:ferredoxin oxidoreductase: Thena_0949, Thena_1055, Thena_1703.
Pyruvate => Acetyl-CoA. Pyruvate + CoA + NAD+ <=> Acetyl-CoA + CO2 + NADH + H+ (R00209, EC 1.2.1.104). Catalysed by dihydrolipoyl dehydrogenase: Thena_1146.
D-Glyceraldehyde 3-phosphate => 3-Phospho-D-glycerate. D-Glyceraldehyde 3-phosphate + NADP+ + H2O <=> 3-Phospho-D-glycerate + NADPH + H+ (R01058, EC 1.2.1.9). Catalysed by glyceraldehyde-3-phosphate dehydrogenase (NADP+): Thena_0875.
2-Oxoglutarate => Succinyl-CoA. 2-Oxoglutarate + CoA + NAD+ <=> Succinyl-CoA + CO2 + NADH + H+ (R08549, EC 1.2.1.105). Catalysed by dihydrolipoyl dehydrogenase: Thena_1146.
alpha-D-Glucose 6-phosphate <=> beta-D-Fructose 6-phosphate (R02740, EC 5.3.1.9). Catalysed by glucose/mannose-6-phosphate isomerase: Thena_0759.
L-Serine => Ammonia + Pyruvate. L-Serine <=> Pyruvate + Ammonia (R00220, EC 4.3.1.17, 4.3.1.19). Catalysed by L-serine dehydratase: Thena_1271, Thena_1272; threonine dehydratase: Thena_1274.
Formate => CO2. Formate + NAD+ <=> H+ + CO2 + NADH (R00519, EC 1.17.1.9). Catalysed by formate dehydrogenase major subunit: Thena_1140, Thena_1144, Thena_1145; formate dehydrogenase iron-sulfur subunit: Thena_1139, Thena_1143; formate dehydrogenase subunit gamma: Thena_1142, Thena_1517.

Modules complete in this genome:
Cysteine biosynthesis, serine => cysteine (M00021)
Glycolysis, core module involving three-carbon compounds (M00002)
PRPP biosynthesis, ribose-5P => PRPP (M00005)
Pentose phosphate pathway, non-oxidative phase, fructose-6P => ribose-5P (M00007)
Glycine cleavage system (M00621)
Pyruvate oxidation, pyruvate => acetyl-CoA (M00307)
Reductive pentose phosphate cycle (Calvin cycle) (M00165)
